One subsystem of BiGGr 562_54940, a genome-scale metabolic model of Escherichia coli (genome 562.54940): 68 reactions and 69 genes.
The model file names no subsystems; reactions are grouped by the subsystem or pathway that their identifiers have in BiGG, VMH, KEGG or MetaCyc, so a group may be only a fragment of its pathway.

- ATP(4-) [cytosol] + water [cytosol] + sulfate [periplasm] -> ADP(3-) [cytosol] + hydron [cytosol] + hydrogenphosphate [cytosol] + sulfate [cytosol]. sulfate transport via ABC system (periplasm) (EC 3.6.3.25), encoded by (FKEICJCK_02406 and FKEICJCK_02407 and FKEICJCK_02405 and FKEICJCK_02408) or (FKEICJCK_00738 and FKEICJCK_00739 and FKEICJCK_00737) or (FKEICJCK_02405 and FKEICJCK_02406 and FKEICJCK_02407 and FKEICJCK_03894).
- hydron [periplasm] + nitrite [periplasm] <-> hydron [cytosol] + nitrite [cytosol]. nitrite transport in via proton symport, reversible (periplasm), encoded by FKEICJCK_01199 or FKEICJCK_03339.
- 2 chloride [periplasm] + hydron [cytosol] -> 2 chloride [cytosol] + hydron [periplasm]. chloride transport out via proton antiport (2:1) (periplasm), encoded by FKEICJCK_00148.
- hydron [periplasm] + potassium(1+) [periplasm] -> hydron [cytosol] + potassium(1+) [cytosol]. potassium transport in via proton symport (periplasm), encoded by (FKEICJCK_03823 and FKEICJCK_01269 and FKEICJCK_03260) or FKEICJCK_01226 or (FKEICJCK_01269 and FKEICJCK_01343 and FKEICJCK_03260) or FKEICJCK_03726.
- 4 glutathionate(1-) + 2 hydron + selenite(2-) -> selenodiglutathione(2-) + glutathione disulfide(2-) + 3 water in the cytosol. selenate glutathione reductase, no gene assigned.
- selenodiglutathione(2-) + hydron + NADPH(4-) -> glutathioselenol(1-) + glutathionate(1-) + NADP(3-) in the cytosol. selenate glutathione reductase II, no gene assigned.
- glutathioselenol(1-) + NADPH(4-) -> glutathionate(1-) + NADP(3-) + selanide in the cytosol. selenate glutathione reductase III, no gene assigned.
- arsenate(3-) + 2 glutathionate(1-) -> arsenite(3-) + glutathione disulfide(2-) + water in the cytosol. arsenate reductase (EC 1.20.4.1), encoded by FKEICJCK_02480.
- 2 hydron [cytosol] + magnesium(2+) [periplasm] <-> 2 hydron [periplasm] + magnesium(2+) [cytosol]. magnesium (Mg+2) transport in/out via proton antiport (periplasm), no gene assigned.
- aerobactinate(3-) [cytosol] + hydron [periplasm] -> aerobactinate(3-) [periplasm] + hydron [cytosol]. aerobactin secretion (to periplasm), no gene assigned.
- enterobactin [periplasm] + hydron [periplasm] -> enterobactin [extracellular space] + hydron [cytosol]. enterochelin transport (secretion periplasm), encoded by FKEICJCK_03010.
- 4 iron(2+) + 4 hydron + dioxygen -> 4 iron(3+) + 2 water in the periplasm. ferroxidase (EC 1.16.3.1), encoded by FKEICJCK_00116 or FKEICJCK_03307.
- ATP(4-) [cytosol] + iron(3+) [periplasm] + water [cytosol] -> ADP(3-) [cytosol] + iron(3+) [cytosol] + hydron [cytosol] + hydrogenphosphate [cytosol]. iron (III) transport via ABC system (periplasm to cytoplasm) (EC 3.6.3.30), no gene assigned.
- cadmium(2+) [cytosol] + hydron [periplasm] -> cadmium(2+) [periplasm] + hydron [cytosol]. cadmium (Cd+2) transport out via proton antiport (periplasm), encoded by FKEICJCK_03891 or FKEICJCK_00726.
- cadmium(2+) [periplasm] -> cadmium(2+) [cytosol]. cadmium (+2) transport in via permease (no H+), encoded by FKEICJCK_03014.
- ATP(4-) [cytosol] + cadmium(2+) [cytosol] + water [cytosol] -> ADP(3-) [cytosol] + cadmium(2+) [periplasm] + hydron [cytosol] + hydrogenphosphate [cytosol]. Cadmium (Cd+2) ABC transporter (periplasm) (EC 3.6.3.3, 3.6.3.46), encoded by FKEICJCK_03439.
- iron(2+) [periplasm] + hydron [periplasm] -> iron(2+) [cytosol] + hydron [cytosol]. iron (II) transport in via proton symport (periplasm), encoded by FKEICJCK_02373.
- iron(2+) [cytosol] + hydron [periplasm] -> iron(2+) [periplasm] + hydron [cytosol]. iron (Fe+2) transport out via proton antiport (periplasm), encoded by FKEICJCK_03891.
- ATP(4-) [cytosol] + iron(2+) [periplasm] + water [cytosol] -> ADP(3-) [cytosol] + iron(2+) [cytosol] + hydron [cytosol] + hydrogenphosphate [cytosol]. iron (II) transport via ABC system (periplasm), encoded by FKEICJCK_03380.
- iron(2+) [periplasm] -> iron(2+) [cytosol]. iron (+2) transport in via permease (no H+), encoded by FKEICJCK_03014.
- 3 hydron [periplasm] + 2 sodium(1+) [cytosol] -> 3 hydron [cytosol] + 2 sodium(1+) [periplasm]. sodium proton antiporter (H:NA is 1.5) (periplasm), encoded by FKEICJCK_01156.
- calcium(2+) [cytosol] + sodium(1+) [periplasm] <-> calcium(2+) [periplasm] + sodium(1+) [cytosol]. calcium / sodium antiporter (1:1), encoded by FKEICJCK_03166.
- 2 hydron [periplasm] + sodium(1+) [cytosol] -> 2 hydron [cytosol] + sodium(1+) [periplasm]. sodium proton antiporter (H:NA is 2) (periplasm), encoded by FKEICJCK_00017.
- hydron [periplasm] + sodium(1+) [cytosol] -> hydron [cytosol] + sodium(1+) [periplasm]. sodium transport out via proton antiport (cytoplasm to periplasm), encoded by FKEICJCK_00816 or FKEICJCK_01191.
- hydron [periplasm] + zinc(2+) [cytosol] -> hydron [cytosol] + zinc(2+) [periplasm]. zinc (Zn+2) transport out via proton antiport (periplasm), encoded by FKEICJCK_03891 or FKEICJCK_00726.
- ATP(4-) [cytosol] + water [cytosol] + zinc(2+) [periplasm] -> ADP(3-) [cytosol] + hydron [cytosol] + hydrogenphosphate [cytosol] + zinc(2+) [cytosol]. zinc (Zn+2) transport via ABC system (periplasm) (EC 3.6.3.5), encoded by FKEICJCK_01841 and FKEICJCK_01840 and FKEICJCK_01839.
- ATP(4-) [cytosol] + water [cytosol] + zinc(2+) [cytosol] -> ADP(3-) [cytosol] + hydron [cytosol] + hydrogenphosphate [cytosol] + zinc(2+) [periplasm]. Zinc (Zn+2) ABC transporter, efflux (periplasm) (EC 3.6.3.5), encoded by FKEICJCK_03439.
- zinc(2+) [periplasm] -> zinc(2+) [cytosol]. zinc transport in via permease (no H+), encoded by FKEICJCK_03014.
- hydron [periplasm] + potassium(1+) [cytosol] -> hydron [cytosol] + potassium(1+) [periplasm]. potassium transport out via proton antiport (periplasm), encoded by FKEICJCK_03322 or FKEICJCK_00044 or FKEICJCK_01191 or FKEICJCK_00816.
- ATP(4-) [cytosol] + water [cytosol] + potassium(1+) [periplasm] -> ADP(3-) [cytosol] + hydron [cytosol] + potassium(1+) [cytosol] + hydrogenphosphate [cytosol]. Potassium ABC transporter (periplasm) (EC 3.6.3.10, 3.6.3.12), encoded by FKEICJCK_00671 and FKEICJCK_00670 and FKEICJCK_00669.
- hydron [periplasm] + mercury(2+) [cytosol] -> hydron [cytosol] + mercury(2+) [periplasm]. mercury (Hg+2) transport out via proton antiport (periplasm), encoded by FKEICJCK_03891.
- hydron [periplasm] + sulfate [periplasm] -> hydron [cytosol] + sulfate [cytosol]. sulfate transport in via proton symport (periplasm to cytoplasm), encoded by FKEICJCK_02396.
- 4 copper(1+) + 4 hydron + dioxygen -> 4 copper(2+) + 2 water in the periplasm. Cuprous Oxidase (Cu+1) (EC 1.16.3), encoded by FKEICJCK_00116.
- copper(2+) [periplasm] -> copper(2+) [cytosol]. copper transport in via permease (no H+), encoded by FKEICJCK_03014.
- ATP(4-) [cytosol] + copper(2+) [cytosol] + water [cytosol] -> ADP(3-) [cytosol] + copper(2+) [periplasm] + hydron [cytosol] + hydrogenphosphate [cytosol]. Copper (Cu+2) ABC transporter (periplasm) (EC 3.6.3, 3.6.3.4), encoded by FKEICJCK_03439.
- cobalt(2+) [cytosol] + hydron [periplasm] -> cobalt(2+) [periplasm] + hydron [cytosol]. cobalt (Co+2) transport out via proton antiport (periplasm), encoded by FKEICJCK_00726 or FKEICJCK_03891.
- cobalt(2+) [periplasm] -> cobalt(2+) [cytosol]. cobalt transport in via permease (no H+), encoded by FKEICJCK_03014 or FKEICJCK_03792.
- ATP(4-) [cytosol] + cobalt(2+) [cytosol] + water [cytosol] -> ADP(3-) [cytosol] + cobalt(2+) [periplasm] + hydron [cytosol] + hydrogenphosphate [cytosol]. Cobalt (Co+2) ABC transporter (periplasm), encoded by FKEICJCK_03439.
- calcium(2+) [cytosol] + hydron [periplasm] -> calcium(2+) [periplasm] + hydron [cytosol]. calcium (Ca+2) transport out via proton antiport (periplasm), encoded by FKEICJCK_01191.
- hydron [periplasm] + nickel(2+) [cytosol] -> hydron [cytosol] + nickel(2+) [periplasm]. nickle (Ni+2) transport out via proton antiport (periplasm), encoded by FKEICJCK_03891 or FKEICJCK_00726.
- ATP(4-) [cytosol] + water [cytosol] + nickel(2+) [periplasm] -> ADP(3-) [cytosol] + hydron [cytosol] + nickel(2+) [cytosol] + hydrogenphosphate [cytosol]. nickel transport via ABC system (uptake, periplasm) (EC 3.6.3.24), encoded by (FKEICJCK_03450 and FKEICJCK_03446 and FKEICJCK_03449 and FKEICJCK_03447 and FKEICJCK_03448) or FKEICJCK_04226.
- ATP(4-) [cytosol] + water [cytosol] + nickel(2+) [cytosol] -> ADP(3-) [cytosol] + hydron [cytosol] + nickel(2+) [periplasm] + hydrogenphosphate [cytosol]. Nickle (Ni+2) ABC transporter (periplasm) (EC 3.6.3.24), encoded by FKEICJCK_03439.
- nickel(2+) [periplasm] -> nickel(2+) [cytosol]. nickel (+2) transport in via permease (no H+), encoded by FKEICJCK_03792.
- hydron [periplasm] + manganese(2+) [cytosol] -> hydron [cytosol] + manganese(2+) [periplasm]. manganese (Mn+2) transport out via proton antiport (periplasm), encoded by FKEICJCK_03891 or FKEICJCK_00726.
- manganese(2+) [periplasm] -> manganese(2+) [cytosol]. manganese transport in via permease (no H+), encoded by FKEICJCK_03014.
- hydron [periplasm] + hydrogenphosphate [periplasm] -> hydron [cytosol] + hydrogenphosphate [cytosol]. phosphate reversible transport via symport (periplasm), encoded by FKEICJCK_03464 or FKEICJCK_02965.
- nitrite [cytosol] + nitrate [periplasm] -> nitrite [periplasm] + nitrate [cytosol]. nitrate transport in via nitrite antiport (periplasm), encoded by FKEICJCK_01199 or FKEICJCK_01447.
- enterobactin + 3 water -> 3 N-(2,3-dihydroxybenzoyl)-L-serinate + 3 hydron in the cytosol. Enterochelin Esterase (EC 3.1.1), encoded by FKEICJCK_00559.
- ATP(4-) [cytosol] + copper(1+) [cytosol] + water [cytosol] -> ADP(3-) [cytosol] + copper(1+) [periplasm] + hydron [cytosol] + hydrogenphosphate [cytosol]. Copper (Cu +1) ABC transporter (periplasm) (EC 3.6.3.54), encoded by FKEICJCK_00457.
- ATP(4-) [cytosol] + water [cytosol] + mercury(2+) [cytosol] -> ADP(3-) [cytosol] + hydron [cytosol] + mercury(2+) [periplasm] + hydrogenphosphate [cytosol]. Mercury (Hg+2) ABC transporter (periplasm), encoded by FKEICJCK_03439.
- silver(1+) [cytosol] + hydron [extracellular space] -> silver(1+) [extracellular space] + hydron [cytosol]. silver transport out via proton antiport, encoded by FKEICJCK_00544 and FKEICJCK_00546 and FKEICJCK_00545 and FKEICJCK_00547.
- ammonium [periplasm] <-> ammonium [cytosol]. ammonia reversible transport (periplasm), encoded by FKEICJCK_00425.
- ATP(4-) [cytosol] + water [cytosol] + hydrogenphosphate [periplasm] -> ADP(3-) [cytosol] + hydron [cytosol] + 2 hydrogenphosphate [cytosol]. phosphate transport via ABC system (uptake, periplasm) (EC 3.6.3.27), encoded by FKEICJCK_03704 and FKEICJCK_03706 and FKEICJCK_03707 and FKEICJCK_03705.
- ATP(4-) [cytosol] + water [cytosol] + tungstate [periplasm] -> ADP(3-) [cytosol] + hydron [cytosol] + hydrogenphosphate [cytosol] + tungstate [cytosol]. tungstate transport via ABC system (periplasm) (EC 3.6.3.55), encoded by FKEICJCK_00738 and FKEICJCK_00739 and FKEICJCK_00737.
- ATP(4-) [cytosol] + water [cytosol] + molybdate [periplasm] -> ADP(3-) [cytosol] + hydron [cytosol] + molybdate [cytosol] + hydrogenphosphate [cytosol]. molybdate transport via ABC system (periplasm) (EC 3.6.3.29), encoded by (FKEICJCK_00738 and FKEICJCK_00739 and FKEICJCK_00737) or (FKEICJCK_02405 and FKEICJCK_02406 and FKEICJCK_02407 and FKEICJCK_03894) or (FKEICJCK_02408 and FKEICJCK_02405 and FKEICJCK_02406 and FKEICJCK_02407).
- ATP(4-) [cytosol] + water [cytosol] + magnesium(2+) [periplasm] -> ADP(3-) [cytosol] + hydron [cytosol] + magnesium(2+) [cytosol] + hydrogenphosphate [cytosol]. Magnesium (Mg+2) ABC transporter (ubtake, periplasm) (EC 3.6.3.2), encoded by FKEICJCK_04226.
- magnesium(2+) [periplasm] -> magnesium(2+) [cytosol]. magnesium (+2) transport in via diffusion, encoded by FKEICJCK_03792.
- ATP(4-) [cytosol] + water [cytosol] + selenate [periplasm] -> ADP(3-) [cytosol] + hydron [cytosol] + hydrogenphosphate [cytosol] + selenate [cytosol]. selenatenate transport via ABC system (periplasm), encoded by (FKEICJCK_02406 and FKEICJCK_02405 and FKEICJCK_02408 and FKEICJCK_02407) or (FKEICJCK_02406 and FKEICJCK_02405 and FKEICJCK_03894 and FKEICJCK_02407).
- menaquinol-8 + selenate -> water + menaquinone-8 + selenite(2-) in the cytosol. selenate reductase, encoded by FKEICJCK_01567 and FKEICJCK_01568 and FKEICJCK_01566 and FKEICJCK_01565.
- chloride [periplasm] -> chloride [cytosol]. chloride ion transport in via diffusion (periplasm), encoded by FKEICJCK_01570.
- hydrogenphosphate [cytosol] -> hydrogenphosphate [periplasm]. phosphate export via facillated diffusion (periplasm), encoded by FKEICJCK_03997.
- acetyl-CoA(4-) + (aminomethyl)phosphonate(1-) -> (acetamidomethyl)phosphonate(1-) + coenzyme A(4-) in the cytosol. aminoalkylphosphonate N-acetyltransferase, encoded by FKEICJCK_04076.
- ATP(4-) [cytosol] + water [cytosol] + selenite(2-) [periplasm] -> ADP(3-) [cytosol] + hydron [cytosol] + hydrogenphosphate [cytosol] + selenite(2-) [cytosol]. selenite ABC transporter (periplasm), encoded by (FKEICJCK_02406 and FKEICJCK_02405 and FKEICJCK_02408 and FKEICJCK_02407) or (FKEICJCK_02406 and FKEICJCK_02405 and FKEICJCK_03894 and FKEICJCK_02407).
- dioxygen [periplasm] <-> dioxygen [cytosol]. o2 transport via diffusion (periplasm), spontaneous (no gene).
- hydrogen sulfide + 2 dioxygen -> 2 hydron + sulfate in the cytosol. Hydrogen sulfide oxidation, no gene assigned.
- nitric oxide [periplasm] <-> nitric oxide [cytosol]. NO transport (diffusion), spontaneous (no gene).
- dinitrogen oxide [periplasm] <-> dinitrogen oxide [cytosol]. nitrious oxide transport (diffusion), spontaneous (no gene).
- sulfur dioxide [periplasm] <-> sulfur dioxide [cytosol]. SO2 transport via diffusion (periplasm), spontaneous (no gene).

Genes: FKEICJCK_02406, FKEICJCK_02407, FKEICJCK_02405, FKEICJCK_02408, FKEICJCK_00738, FKEICJCK_00739, FKEICJCK_00737, FKEICJCK_03894, FKEICJCK_03823, FKEICJCK_01269, FKEICJCK_03260, FKEICJCK_01226, FKEICJCK_01343, FKEICJCK_03726, FKEICJCK_03380, FKEICJCK_00559, FKEICJCK_03010, FKEICJCK_00457, FKEICJCK_03439, FKEICJCK_00116, FKEICJCK_03307, FKEICJCK_00544, FKEICJCK_00546, FKEICJCK_00545, FKEICJCK_00547, FKEICJCK_03891, FKEICJCK_00726, FKEICJCK_01841, FKEICJCK_01840, FKEICJCK_01839, FKEICJCK_02373, FKEICJCK_00671, FKEICJCK_00670, FKEICJCK_00669, FKEICJCK_01156, FKEICJCK_00017, FKEICJCK_00425, FKEICJCK_01199, FKEICJCK_03339, FKEICJCK_01447, FKEICJCK_03704, FKEICJCK_03706, FKEICJCK_03707, FKEICJCK_03705, FKEICJCK_03450, FKEICJCK_03446, FKEICJCK_03449, FKEICJCK_03447, FKEICJCK_03448, FKEICJCK_04226, FKEICJCK_02480, FKEICJCK_03322, FKEICJCK_00044, FKEICJCK_01191, FKEICJCK_00816, FKEICJCK_02396, FKEICJCK_03014, FKEICJCK_03792, FKEICJCK_03166, FKEICJCK_00148, FKEICJCK_01567, FKEICJCK_01568, FKEICJCK_01566, FKEICJCK_01565, FKEICJCK_03464, FKEICJCK_02965, FKEICJCK_01570, FKEICJCK_03997, FKEICJCK_04076

Subsystem: Inorganic Ion Transport and Metabolism